Pathway: Fatty acid metabolism - Mycolicibacterium mageritense
KEGG pathway mmat01212
Organism: Mycolicibacterium mageritense (Prokaryotes > Bacteria > Actinomycetota > Mycolicibacterium)
The steps and any description are KEGG's general ones. This genome's genes are matched to them by orthology.
Class: Pathway map

## Fatty acid biosynthesis, elongation (module M00083, complete in this genome)
1) Acetyl-[acyl-carrier protein] + Malonyl-[acyl-carrier protein] => Acetoacetyl-[acp]. Acetyl-[acyl-carrier protein] + Malonyl-[acyl-carrier protein] <=> Acetoacetyl-[acp] + CO2 + Acyl-carrier protein (R04355, EC 2.3.1.-). Catalysed by fatty acid synthase, bacteria type: MMAGJ_00290.
2) Acetoacetyl-[acp] => (3R)-3-Hydroxybutanoyl-[acyl-carrier protein]. (3R)-3-Hydroxybutanoyl-[acyl-carrier protein] + NADP+ <=> Acetoacetyl-[acp] + NADPH + H+ (R04533, EC 1.1.1.100, 2.3.1.-). Catalysed by 3-oxoacyl-[acyl-carrier protein] reductase: fabG_2 (MMAGJ_18460), MMAGJ_19330, MMAGJ_74260; fatty acid synthase, bacteria type: MMAGJ_00290.
3) (3R)-3-Hydroxybutanoyl-[acyl-carrier protein] => But-2-enoyl-[acyl-carrier protein]. (3R)-3-Hydroxybutanoyl-[acyl-carrier protein] <=> But-2-enoyl-[acyl-carrier protein] + H2O (R04428, EC 2.3.1.-). Catalysed by fatty acid synthase, bacteria type: MMAGJ_00290.
4) But-2-enoyl-[acyl-carrier protein] => Butyryl-[acp]. Butyryl-[acp] + NAD+ <=> But-2-enoyl-[acyl-carrier protein] + NADH + H+ (R04429, EC 2.3.1.-). Catalysed by fatty acid synthase, bacteria type: MMAGJ_00290.
5) Butyryl-[acp] + Malonyl-[acyl-carrier protein] => 3-Oxohexanoyl-[acp]. Butyryl-[acp] + Malonyl-[acyl-carrier protein] <=> 3-Oxohexanoyl-[acp] + CO2 + Acyl-carrier protein (R04952, EC 2.3.1.-). Catalysed by fatty acid synthase, bacteria type: MMAGJ_00290.
6) 3-Oxohexanoyl-[acp] => (3R)-3-Hydroxyhexanoyl-[acyl-carrier protein]. (3R)-3-Hydroxyhexanoyl-[acyl-carrier protein] + NADP+ <=> 3-Oxohexanoyl-[acp] + NADPH + H+ (R04953, EC 1.1.1.100, 2.3.1.-). Catalysed by 3-oxoacyl-[acyl-carrier protein] reductase: fabG_2, MMAGJ_19330, MMAGJ_74260; fatty acid synthase, bacteria type: MMAGJ_00290.
7) (3R)-3-Hydroxyhexanoyl-[acyl-carrier protein] => trans-Hex-2-enoyl-[acp]. (3R)-3-Hydroxyhexanoyl-[acyl-carrier protein] <=> trans-Hex-2-enoyl-[acp] + H2O (R04954, EC 2.3.1.-). Catalysed by fatty acid synthase, bacteria type: MMAGJ_00290.
8) trans-Hex-2-enoyl-[acp] => Hexanoyl-[acp]. Hexanoyl-[acp] + NAD+ <=> trans-Hex-2-enoyl-[acp] + NADH + H+ (R04955, EC 2.3.1.-). Catalysed by fatty acid synthase, bacteria type: MMAGJ_00290.
9) Hexanoyl-[acp] + Malonyl-[acyl-carrier protein] => 3-Oxooctanoyl-[acp]. Hexanoyl-[acp] + Malonyl-[acyl-carrier protein] <=> 3-Oxooctanoyl-[acp] + CO2 + Acyl-carrier protein (R04957, EC 2.3.1.-). Catalysed by fatty acid synthase, bacteria type: MMAGJ_00290.
10) 3-Oxooctanoyl-[acp] => (3R)-3-Hydroxyoctanoyl-[acyl-carrier protein]. (3R)-3-Hydroxyoctanoyl-[acyl-carrier protein] + NADP+ <=> 3-Oxooctanoyl-[acp] + NADPH + H+ (R04536, EC 1.1.1.100, 2.3.1.-). Catalysed by 3-oxoacyl-[acyl-carrier protein] reductase: fabG_2, MMAGJ_19330, MMAGJ_74260; fatty acid synthase, bacteria type: MMAGJ_00290.
11) (3R)-3-Hydroxyoctanoyl-[acyl-carrier protein] => trans-Oct-2-enoyl-[acp]. (3R)-3-Hydroxyoctanoyl-[acyl-carrier protein] <=> trans-Oct-2-enoyl-[acp] + H2O (R04537, EC 2.3.1.-). Catalysed by fatty acid synthase, bacteria type: MMAGJ_00290.
12) trans-Oct-2-enoyl-[acp] => Octanoyl-[acp]. Octanoyl-[acp] + NAD+ <=> trans-Oct-2-enoyl-[acp] + NADH + H+ (R04958, EC 2.3.1.-). Catalysed by fatty acid synthase, bacteria type: MMAGJ_00290.
13) Octanoyl-[acp] + Malonyl-[acyl-carrier protein] => 3-Oxodecanoyl-[acp]. Octanoyl-[acp] + Malonyl-[acyl-carrier protein] <=> 3-Oxodecanoyl-[acp] + CO2 + Acyl-carrier protein (R04960, EC 2.3.1.-). Catalysed by fatty acid synthase, bacteria type: MMAGJ_00290.
14) 3-Oxodecanoyl-[acp] => (3R)-3-Hydroxydecanoyl-[acyl-carrier protein]. (3R)-3-Hydroxydecanoyl-[acyl-carrier protein] + NADP+ <=> 3-Oxodecanoyl-[acp] + NADPH (R04534, EC 1.1.1.100, 2.3.1.-). Catalysed by 3-oxoacyl-[acyl-carrier protein] reductase: fabG_2, MMAGJ_19330, MMAGJ_74260; fatty acid synthase, bacteria type: MMAGJ_00290.
15) (3R)-3-Hydroxydecanoyl-[acyl-carrier protein] => trans-Dec-2-enoyl-[acp]. (3R)-3-Hydroxydecanoyl-[acyl-carrier protein] <=> trans-Dec-2-enoyl-[acp] + H2O (R04535, EC 2.3.1.-). Catalysed by fatty acid synthase, bacteria type: MMAGJ_00290.
16) trans-Dec-2-enoyl-[acp] => Decanoyl-[acp]. Decanoyl-[acp] + NAD+ <=> trans-Dec-2-enoyl-[acp] + NADH + H+ (R04961, EC 2.3.1.-). Catalysed by fatty acid synthase, bacteria type: MMAGJ_00290.
17) Decanoyl-[acp] + Malonyl-[acyl-carrier protein] => 3-Oxododecanoyl-[acp]. Decanoyl-[acp] + Malonyl-[acyl-carrier protein] <=> 3-Oxododecanoyl-[acp] + CO2 + Acyl-carrier protein (R04963, EC 2.3.1.-). Catalysed by fatty acid synthase, bacteria type: MMAGJ_00290.
18) 3-Oxododecanoyl-[acp] => (3R)-3-Hydroxydodecanoyl-[acyl-carrier protein]. (3R)-3-Hydroxydodecanoyl-[acyl-carrier protein] + NADP+ <=> 3-Oxododecanoyl-[acp] + NADPH + H+ (R04964, EC 1.1.1.100, 2.3.1.-). Catalysed by 3-oxoacyl-[acyl-carrier protein] reductase: fabG_2, MMAGJ_19330, MMAGJ_74260; fatty acid synthase, bacteria type: MMAGJ_00290.
19) (3R)-3-Hydroxydodecanoyl-[acyl-carrier protein] => trans-Dodec-2-enoyl-[acp]. (3R)-3-Hydroxydodecanoyl-[acyl-carrier protein] <=> trans-Dodec-2-enoyl-[acp] + H2O (R04965, EC 2.3.1.-). Catalysed by fatty acid synthase, bacteria type: MMAGJ_00290.
20) trans-Dodec-2-enoyl-[acp] => Dodecanoyl-[acyl-carrier protein]. Dodecanoyl-[acyl-carrier protein] + NAD+ <=> trans-Dodec-2-enoyl-[acp] + NADH + H+ (R04724, EC 2.3.1.-). Catalysed by fatty acid synthase, bacteria type: MMAGJ_00290.
21) Dodecanoyl-[acyl-carrier protein] + Malonyl-[acyl-carrier protein] => 3-Oxotetradecanoyl-[acp]. Dodecanoyl-[acyl-carrier protein] + Malonyl-[acyl-carrier protein] <=> 3-Oxotetradecanoyl-[acp] + CO2 + Acyl-carrier protein (R04726, EC 2.3.1.-). Catalysed by fatty acid synthase, bacteria type: MMAGJ_00290.
22) 3-Oxotetradecanoyl-[acp] => (3R)-3-Hydroxytetradecanoyl-[acyl-carrier protein]. (3R)-3-Hydroxytetradecanoyl-[acyl-carrier protein] + NADP+ <=> 3-Oxotetradecanoyl-[acp] + NADPH + H+ (R04566, EC 1.1.1.100, 2.3.1.-). Catalysed by 3-oxoacyl-[acyl-carrier protein] reductase: fabG_2, MMAGJ_19330, MMAGJ_74260; fatty acid synthase, bacteria type: MMAGJ_00290.
23) (3R)-3-Hydroxytetradecanoyl-[acyl-carrier protein] => trans-Tetradec-2-enoyl-[acp]. (3R)-3-Hydroxytetradecanoyl-[acyl-carrier protein] <=> trans-Tetradec-2-enoyl-[acp] + H2O (R04568, EC 2.3.1.-). Catalysed by fatty acid synthase, bacteria type: MMAGJ_00290.
24) trans-Tetradec-2-enoyl-[acp] => Tetradecanoyl-[acp]. Tetradecanoyl-[acp] + NAD+ <=> trans-Tetradec-2-enoyl-[acp] + NADH + H+ (R04966, EC 2.3.1.-). Catalysed by fatty acid synthase, bacteria type: MMAGJ_00290.
25) Tetradecanoyl-[acp] + Malonyl-[acyl-carrier protein] => 3-Oxohexadecanoyl-[acp]. Tetradecanoyl-[acp] + Malonyl-[acyl-carrier protein] <=> 3-Oxohexadecanoyl-[acp] + CO2 + Acyl-carrier protein (R04968, EC 2.3.1.-). Catalysed by fatty acid synthase, bacteria type: MMAGJ_00290.
26) 3-Oxohexadecanoyl-[acp] => (3R)-3-Hydroxypalmitoyl-[acyl-carrier protein]. (3R)-3-Hydroxypalmitoyl-[acyl-carrier protein] + NADP+ <=> 3-Oxohexadecanoyl-[acp] + NADPH + H+ (R04543, EC 1.1.1.100, 2.3.1.-). Catalysed by 3-oxoacyl-[acyl-carrier protein] reductase: fabG_2, MMAGJ_19330, MMAGJ_74260; fatty acid synthase, bacteria type: MMAGJ_00290.
27) (3R)-3-Hydroxypalmitoyl-[acyl-carrier protein] => trans-Hexadec-2-enoyl-[acp]. (3R)-3-Hydroxypalmitoyl-[acyl-carrier protein] <=> trans-Hexadec-2-enoyl-[acp] + H2O (R04544, EC 2.3.1.-). Catalysed by fatty acid synthase, bacteria type: MMAGJ_00290.
28) trans-Hexadec-2-enoyl-[acp] => Hexadecanoyl-[acp]. Hexadecanoyl-[acp] + NAD+ <=> trans-Hexadec-2-enoyl-[acp] + NADH + H+ (R04969, EC 2.3.1.-). Catalysed by fatty acid synthase, bacteria type: MMAGJ_00290.

## beta-Oxidation (module M00087, complete in this genome)
1) Palmitoyl-CoA => trans-Hexadec-2-enoyl-CoA. Palmitoyl-CoA + FAD <=> trans-Hexadec-2-enoyl-CoA + FADH2 (R01279, EC 1.3.3.6, 1.3.8.7, 1.3.8.8). Catalysed by acyl-CoA oxidase: MMAGJ_75050; acyl-CoA dehydrogenase: MMAGJ_00930, MMAGJ_00990, MMAGJ_01030, MMAGJ_08020, MMAGJ_09390, MMAGJ_09430, MMAGJ_13400, acd (MMAGJ_21870), MMAGJ_22280, MMAGJ_26020, MMAGJ_48770, MMAGJ_50050, MMAGJ_50170, MMAGJ_55020, MMAGJ_76020; long-chain-acyl-CoA dehydrogenase: MMAGJ_05010, fadE20 (MMAGJ_57270).
2) trans-Hexadec-2-enoyl-CoA <=> (S)-3-Hydroxyhexadecanoyl-CoA. (S)-3-Hydroxyhexadecanoyl-CoA <=> trans-Hexadec-2-enoyl-CoA + H2O (R04738, EC 4.2.1.17). Catalysed by enoyl-CoA hydratase: MMAGJ_06180, MMAGJ_52950, MMAGJ_61490, MMAGJ_77770; 3-hydroxyacyl-CoA dehydrogenase / enoyl-CoA hydratase / 3-hydroxybutyryl-CoA epimerase: MMAGJ_11790.
3) (S)-3-Hydroxyhexadecanoyl-CoA <=> 3-Oxopalmitoyl-CoA. (S)-3-Hydroxyhexadecanoyl-CoA + NAD+ <=> 3-Oxopalmitoyl-CoA + NADH + H+ (R04737, EC 1.1.1.35). Catalysed by 3-hydroxyacyl-CoA dehydrogenase / enoyl-CoA hydratase / 3-hydroxybutyryl-CoA epimerase: MMAGJ_11790; 3-hydroxyacyl-CoA dehydrogenase: MMAGJ_69590.
4) 3-Oxopalmitoyl-CoA <=> Tetradecanoyl-CoA + Acetyl-CoA. Tetradecanoyl-CoA + Acetyl-CoA <=> CoA + 3-Oxopalmitoyl-CoA (R03991, EC 2.3.1.16). Catalysed by acetyl-CoA acyltransferase: MMAGJ_34290, MMAGJ_34700, MMAGJ_01000, MMAGJ_05030, ltp1 (MMAGJ_06310), MMAGJ_56400, MMAGJ_60010.
5) Tetradecanoyl-CoA => trans-Tetradec-2-enoyl-CoA. Tetradecanoyl-CoA + FAD <=> trans-Tetradec-2-enoyl-CoA + FADH2 (R03990, EC 1.3.3.6, 1.3.8.7, 1.3.8.8). Catalysed by acyl-CoA oxidase: MMAGJ_75050; acyl-CoA dehydrogenase: MMAGJ_00930, MMAGJ_00990, MMAGJ_01030, MMAGJ_08020, MMAGJ_09390, MMAGJ_09430, MMAGJ_13400, acd, MMAGJ_22280, MMAGJ_26020, MMAGJ_48770, MMAGJ_50050, MMAGJ_50170, MMAGJ_55020, MMAGJ_76020; long-chain-acyl-CoA dehydrogenase: MMAGJ_05010, fadE20.
6) trans-Tetradec-2-enoyl-CoA <=> (S)-3-Hydroxytetradecanoyl-CoA. (S)-3-Hydroxytetradecanoyl-CoA <=> trans-Tetradec-2-enoyl-CoA + H2O (R04740, EC 4.2.1.17). Catalysed by enoyl-CoA hydratase: MMAGJ_06180, MMAGJ_52950, MMAGJ_61490, MMAGJ_77770; 3-hydroxyacyl-CoA dehydrogenase / enoyl-CoA hydratase / 3-hydroxybutyryl-CoA epimerase: MMAGJ_11790.
7) (S)-3-Hydroxytetradecanoyl-CoA <=> 3-Oxotetradecanoyl-CoA. (S)-3-Hydroxytetradecanoyl-CoA + NAD+ <=> 3-Oxotetradecanoyl-CoA + NADH (R04739, EC 1.1.1.35). Catalysed by 3-hydroxyacyl-CoA dehydrogenase / enoyl-CoA hydratase / 3-hydroxybutyryl-CoA epimerase: MMAGJ_11790; 3-hydroxyacyl-CoA dehydrogenase: MMAGJ_69590.
8) 3-Oxotetradecanoyl-CoA <=> Lauroyl-CoA + Acetyl-CoA. Lauroyl-CoA + Acetyl-CoA <=> CoA + 3-Oxotetradecanoyl-CoA (R03858, EC 2.3.1.16). Catalysed by acetyl-CoA acyltransferase: MMAGJ_34290, MMAGJ_34700, MMAGJ_01000, MMAGJ_05030, ltp1, MMAGJ_56400, MMAGJ_60010.
9) Lauroyl-CoA => 2-trans-Dodecenoyl-CoA. Lauroyl-CoA + FAD <=> 2-trans-Dodecenoyl-CoA + FADH2 (R03857, EC 1.3.3.6, 1.3.8.7, 1.3.8.8). Catalysed by acyl-CoA oxidase: MMAGJ_75050; acyl-CoA dehydrogenase: MMAGJ_00930, MMAGJ_00990, MMAGJ_01030, MMAGJ_08020, MMAGJ_09390, MMAGJ_09430, MMAGJ_13400, acd, MMAGJ_22280, MMAGJ_26020, MMAGJ_48770, MMAGJ_50050, MMAGJ_50170, MMAGJ_55020, MMAGJ_76020; long-chain-acyl-CoA dehydrogenase: MMAGJ_05010, fadE20.
10) 2-trans-Dodecenoyl-CoA <=> (S)-3-Hydroxydodecanoyl-CoA. (S)-3-Hydroxydodecanoyl-CoA <=> 2-trans-Dodecenoyl-CoA + H2O (R04170, EC 4.2.1.17). Catalysed by enoyl-CoA hydratase: MMAGJ_06180, MMAGJ_52950, MMAGJ_61490, MMAGJ_77770; 3-hydroxyacyl-CoA dehydrogenase / enoyl-CoA hydratase / 3-hydroxybutyryl-CoA epimerase: MMAGJ_11790.
11) (S)-3-Hydroxydodecanoyl-CoA <=> 3-Oxododecanoyl-CoA. (S)-3-Hydroxydodecanoyl-CoA + NAD+ <=> 3-Oxododecanoyl-CoA + NADH + H+ (R04741, EC 1.1.1.35). Catalysed by 3-hydroxyacyl-CoA dehydrogenase / enoyl-CoA hydratase / 3-hydroxybutyryl-CoA epimerase: MMAGJ_11790; 3-hydroxyacyl-CoA dehydrogenase: MMAGJ_69590.
12) 3-Oxododecanoyl-CoA <=> Decanoyl-CoA + Acetyl-CoA. Decanoyl-CoA + Acetyl-CoA <=> CoA + 3-Oxododecanoyl-CoA (R04742, EC 2.3.1.16). Catalysed by acetyl-CoA acyltransferase: MMAGJ_34290, MMAGJ_34700, MMAGJ_01000, MMAGJ_05030, ltp1, MMAGJ_56400, MMAGJ_60010.
13) Decanoyl-CoA => trans-Dec-2-enoyl-CoA. Decanoyl-CoA + FAD <=> trans-Dec-2-enoyl-CoA + FADH2 (R04754, EC 1.3.3.6, 1.3.8.7, 1.3.8.8). Catalysed by acyl-CoA oxidase: MMAGJ_75050; acyl-CoA dehydrogenase: MMAGJ_00930, MMAGJ_00990, MMAGJ_01030, MMAGJ_08020, MMAGJ_09390, MMAGJ_09430, MMAGJ_13400, acd, MMAGJ_22280, MMAGJ_26020, MMAGJ_48770, MMAGJ_50050, MMAGJ_50170, MMAGJ_55020, MMAGJ_76020; long-chain-acyl-CoA dehydrogenase: MMAGJ_05010, fadE20.
14) trans-Dec-2-enoyl-CoA <=> (S)-Hydroxydecanoyl-CoA. (S)-Hydroxydecanoyl-CoA <=> trans-Dec-2-enoyl-CoA + H2O (R04744, EC 4.2.1.17). Catalysed by enoyl-CoA hydratase: MMAGJ_06180, MMAGJ_52950, MMAGJ_61490, MMAGJ_77770; 3-hydroxyacyl-CoA dehydrogenase / enoyl-CoA hydratase / 3-hydroxybutyryl-CoA epimerase: MMAGJ_11790.
15) (S)-Hydroxydecanoyl-CoA <=> 3-Oxodecanoyl-CoA. (S)-Hydroxydecanoyl-CoA + NAD+ <=> 3-Oxodecanoyl-CoA + NADH + H+ (R04743, EC 1.1.1.35). Catalysed by 3-hydroxyacyl-CoA dehydrogenase: MMAGJ_69590.
16) 3-Oxodecanoyl-CoA <=> Octanoyl-CoA + Acetyl-CoA. Octanoyl-CoA + Acetyl-CoA <=> CoA + 3-Oxodecanoyl-CoA (R03778, EC 2.3.1.16). Catalysed by acetyl-CoA acyltransferase: MMAGJ_34290, MMAGJ_34700, MMAGJ_01000, MMAGJ_05030, ltp1, MMAGJ_56400, MMAGJ_60010.
17) Octanoyl-CoA => trans-Oct-2-enoyl-CoA. Octanoyl-CoA + FAD <=> trans-Oct-2-enoyl-CoA + FADH2 (R03777, EC 1.3.3.6, 1.3.8.7, 1.3.8.8). Catalysed by acyl-CoA oxidase: MMAGJ_75050; acyl-CoA dehydrogenase: MMAGJ_00930, MMAGJ_00990, MMAGJ_01030, MMAGJ_08020, MMAGJ_09390, MMAGJ_09430, MMAGJ_13400, acd, MMAGJ_22280, MMAGJ_26020, MMAGJ_48770, MMAGJ_50050, MMAGJ_50170, MMAGJ_55020, MMAGJ_76020; long-chain-acyl-CoA dehydrogenase: MMAGJ_05010, fadE20.
18) trans-Oct-2-enoyl-CoA <=> (S)-3-Hydroxyoctanoyl-CoA. (S)-3-Hydroxyoctanoyl-CoA <=> trans-Oct-2-enoyl-CoA + H2O (R04746, EC 4.2.1.17). Catalysed by enoyl-CoA hydratase: MMAGJ_06180, MMAGJ_52950, MMAGJ_61490, MMAGJ_77770; 3-hydroxyacyl-CoA dehydrogenase / enoyl-CoA hydratase / 3-hydroxybutyryl-CoA epimerase: MMAGJ_11790.
19) (S)-3-Hydroxyoctanoyl-CoA <=> 3-Oxooctanoyl-CoA. (S)-3-Hydroxyoctanoyl-CoA + NAD+ <=> 3-Oxooctanoyl-CoA + NADH + H+ (R04745, EC 1.1.1.35). Catalysed by 3-hydroxyacyl-CoA dehydrogenase / enoyl-CoA hydratase / 3-hydroxybutyryl-CoA epimerase: MMAGJ_11790; 3-hydroxyacyl-CoA dehydrogenase: MMAGJ_69590.
20) 3-Oxooctanoyl-CoA <=> Hexanoyl-CoA + Acetyl-CoA. Hexanoyl-CoA + Acetyl-CoA <=> CoA + 3-Oxooctanoyl-CoA (R04747, EC 2.3.1.16). Catalysed by acetyl-CoA acyltransferase: MMAGJ_34290, MMAGJ_34700, MMAGJ_01000, MMAGJ_05030, ltp1, MMAGJ_56400, MMAGJ_60010.
21) Hexanoyl-CoA => trans-Hex-2-enoyl-CoA. Hexanoyl-CoA + FAD <=> trans-Hex-2-enoyl-CoA + FADH2 (R04751, EC 1.3.3.6, 1.3.8.7, 1.3.8.8). Catalysed by acyl-CoA oxidase: MMAGJ_75050; acyl-CoA dehydrogenase: MMAGJ_00930, MMAGJ_00990, MMAGJ_01030, MMAGJ_08020, MMAGJ_09390, MMAGJ_09430, MMAGJ_13400, acd, MMAGJ_22280, MMAGJ_26020, MMAGJ_48770, MMAGJ_50050, MMAGJ_50170, MMAGJ_55020, MMAGJ_76020; long-chain-acyl-CoA dehydrogenase: MMAGJ_05010, fadE20.
22) trans-Hex-2-enoyl-CoA <=> (S)-Hydroxyhexanoyl-CoA. (S)-Hydroxyhexanoyl-CoA <=> trans-Hex-2-enoyl-CoA + H2O (R04749, EC 4.2.1.17). Catalysed by enoyl-CoA hydratase: MMAGJ_06180, MMAGJ_52950, MMAGJ_61490, MMAGJ_77770; 3-hydroxyacyl-CoA dehydrogenase / enoyl-CoA hydratase / 3-hydroxybutyryl-CoA epimerase: MMAGJ_11790.
23) (S)-Hydroxyhexanoyl-CoA <=> 3-Oxohexanoyl-CoA. (S)-Hydroxyhexanoyl-CoA + NAD+ <=> 3-Oxohexanoyl-CoA + NADH + H+ (R04748, EC 1.1.1.35). Catalysed by 3-hydroxyacyl-CoA dehydrogenase / enoyl-CoA hydratase / 3-hydroxybutyryl-CoA epimerase: MMAGJ_11790; 3-hydroxyacyl-CoA dehydrogenase: MMAGJ_69590.
24) 3-Oxohexanoyl-CoA <=> Butanoyl-CoA + Acetyl-CoA. Acetyl-CoA + Butanoyl-CoA <=> CoA + 3-Oxohexanoyl-CoA (R01177, EC 2.3.1.16, 2.3.1.9). Catalysed by acetyl-CoA C-acetyltransferase: MMAGJ_01890, MMAGJ_06140, MMAGJ_08860, MMAGJ_11800, MMAGJ_16730, MMAGJ_18450, MMAGJ_34290, MMAGJ_34700, MMAGJ_35010, MMAGJ_48040, MMAGJ_51390, MMAGJ_51530, MMAGJ_66390; acetyl-CoA acyltransferase: MMAGJ_34290, MMAGJ_34700, MMAGJ_01000, MMAGJ_05030, ltp1, MMAGJ_56400, MMAGJ_60010.
25) Butanoyl-CoA <=> Crotonoyl-CoA. Butanoyl-CoA + FAD <=> FADH2 + Crotonoyl-CoA (R01175, EC 1.3.3.6, 1.3.8.7). Catalysed by acyl-CoA oxidase: MMAGJ_75050; acyl-CoA dehydrogenase: MMAGJ_00930, MMAGJ_00990, MMAGJ_01030, MMAGJ_08020, MMAGJ_09390, MMAGJ_09430, MMAGJ_13400, acd, MMAGJ_22280, MMAGJ_26020, MMAGJ_48770, MMAGJ_50050, MMAGJ_50170, MMAGJ_55020, MMAGJ_76020.
26) Crotonoyl-CoA <=> (S)-3-Hydroxybutanoyl-CoA. (S)-3-Hydroxybutanoyl-CoA <=> Crotonoyl-CoA + H2O (R03026, EC 4.2.1.17). Catalysed by enoyl-CoA hydratase: MMAGJ_06180, MMAGJ_52950, MMAGJ_61490, MMAGJ_77770; 3-hydroxyacyl-CoA dehydrogenase / enoyl-CoA hydratase / 3-hydroxybutyryl-CoA epimerase: MMAGJ_11790.
27) (S)-3-Hydroxybutanoyl-CoA <=> Acetoacetyl-CoA. (S)-3-Hydroxybutanoyl-CoA + NAD+ <=> Acetoacetyl-CoA + NADH + H+ (R01975, EC 1.1.1.35). Catalysed by 3-hydroxyacyl-CoA dehydrogenase / enoyl-CoA hydratase / 3-hydroxybutyryl-CoA epimerase: MMAGJ_11790; 3-hydroxyacyl-CoA dehydrogenase: MMAGJ_69590.
28) Acetoacetyl-CoA <=> Acetyl-CoA. 2 Acetyl-CoA <=> CoA + Acetoacetyl-CoA (R00238, EC 2.3.1.16, 2.3.1.9). Catalysed by acetyl-CoA C-acetyltransferase: MMAGJ_01890, MMAGJ_06140, MMAGJ_08860, MMAGJ_11800, MMAGJ_16730, MMAGJ_18450, MMAGJ_34290, MMAGJ_34700, MMAGJ_35010, MMAGJ_48040, MMAGJ_51390, MMAGJ_51530, MMAGJ_66390; acetyl-CoA acyltransferase: MMAGJ_34290, MMAGJ_34700, MMAGJ_01000, MMAGJ_05030, ltp1, MMAGJ_56400, MMAGJ_60010.

## Fatty acid biosynthesis, initiation (module M00082, complete in this genome)
1) Acetyl-CoA => Malonyl-CoA. ATP + Acetyl-CoA + HCO3- <=> ADP + Orthophosphate + Malonyl-CoA (R00742, EC 6.4.1.2). Catalysed by acetyl-CoA carboxylase biotin carboxyl carrier protein: MMAGJ_48210; acetyl-CoA/propionyl-CoA/long-chain acyl-CoA carboxylase, biotin carboxylase, biotin carboxyl carrier protein: MMAGJ_47200; acetyl-CoA/propionyl-CoA carboxylase carboxyl transferase subunit: MMAGJ_73580.
2) Malonyl-CoA => Malonyl-[acyl-carrier protein]. Malonyl-CoA + Acyl-carrier protein <=> CoA + Malonyl-[acyl-carrier protein] (R01626, EC 2.3.1.-). Catalysed by fatty acid synthase, bacteria type: MMAGJ_00290.
3) From the substrate of step 1: Acetyl-CoA => Acetyl-[acyl-carrier protein]. Acetyl-CoA + Acyl-carrier protein <=> CoA + Acetyl-[acyl-carrier protein] (R01624, EC 2.3.1.-). Catalysed by fatty acid synthase, bacteria type: MMAGJ_00290.
4) Acetyl-[acyl-carrier protein] + Malonyl-[acyl-carrier protein] => Acetoacetyl-[acp]. Reaction R04355 (MMAGJ_00290), as in step 1 of module M00083.
  Alternative to steps 3-4: Acetyl-CoA + Malonyl-[acyl-carrier protein] => Acetoacetyl-[acp]. Acetyl-CoA + Malonyl-[acyl-carrier protein] <=> Acetoacetyl-[acp] + CoA + CO2 (R10707, EC 2.3.1.180). Catalysed by 3-oxoacyl-[acyl-carrier-protein] synthase III: MMAGJ_69190.

## Further reactions
  (6Z,9Z,12Z,15Z,18Z,21Z)-Tetracosahexaenoyl-CoA => (2E,6Z,9Z,12Z,15Z,18Z,21Z)-Tetracosaheptaenoyl-CoA. (6Z,9Z,12Z,15Z,18Z,21Z)-Tetracosahexaenoyl-CoA + Oxygen <=> (2E,6Z,9Z,12Z,15Z,18Z,21Z)-Tetracosaheptaenoyl-CoA + Hydrogen peroxide (R07934, EC 1.3.3.6). Catalysed by acyl-CoA oxidase: MMAGJ_75050.
  (6Z,9Z,12Z,15Z,18Z)-Tetracosapentaenoyl-CoA => (2E,6Z,9Z,12Z,15Z,18Z)-Tetracosahexaenoyl-CoA. (6Z,9Z,12Z,15Z,18Z)-Tetracosapentaenoyl-CoA + Oxygen <=> (2E,6Z,9Z,12Z,15Z,18Z)-Tetracosahexaenoyl-CoA + Hydrogen peroxide (R07950, EC 1.3.3.6). Catalysed by acyl-CoA oxidase: MMAGJ_75050.
  Hexadecanoic acid => Palmitoyl-CoA. ATP + Hexadecanoic acid + CoA <=> AMP + Palmitoyl-CoA + Diphosphate (R01280, EC 6.2.1.3). Catalysed by long-chain-fatty-acid---CoA ligase: MMAGJ_16200, fadD (MMAGJ_20540), MMAGJ_28420, MMAGJ_72210.
  Hexadecanoyl-[acp] => 3-Oxostearoyl-[acp]. Hexadecanoyl-[acp] + Malonyl-[acyl-carrier protein] <=> 3-Oxostearoyl-[acp] + Acyl-carrier protein + CO2 (R07762, EC 2.3.1.-). Catalysed by fatty acid synthase, bacteria type: MMAGJ_00290.
  3-Oxostearoyl-[acp] => (3R)-3-Hydroxyoctadecanoyl-[acyl-carrier protein]. 3-Oxostearoyl-[acp] + NADPH + H+ <=> (3R)-3-Hydroxyoctadecanoyl-[acyl-carrier protein] + NADP+ (R07763, EC 1.1.1.100, 2.3.1.-). Catalysed by 3-oxoacyl-[acyl-carrier protein] reductase: fabG_2, MMAGJ_19330, MMAGJ_74260; fatty acid synthase, bacteria type: MMAGJ_00290.
  (3R)-3-Hydroxyoctadecanoyl-[acyl-carrier protein] => (2E)-Octadecenoyl-[acp]. (3R)-3-Hydroxyoctadecanoyl-[acyl-carrier protein] <=> (2E)-Octadecenoyl-[acp] + H2O (R07764, EC 2.3.1.-). Catalysed by fatty acid synthase, bacteria type: MMAGJ_00290.
  (2E)-Octadecenoyl-[acp] => Octadecanoyl-[acyl-carrier protein]. (2E)-Octadecenoyl-[acp] + NADH + H+ <=> Octadecanoyl-[acyl-carrier protein] + NAD+ (R07765, EC 2.3.1.-). Catalysed by fatty acid synthase, bacteria type: MMAGJ_00290.
  Hexadecanoyl-[acp] => Palmitoyl-CoA. Hexadecanoyl-[acp] + CoA <=> Palmitoyl-CoA + Acyl-carrier protein (R10700, EC 2.3.1.-). Catalysed by fatty acid synthase, bacteria type: MMAGJ_00290.
  Links Stearoyl-CoA and Oleoyl-CoA. Stearoyl-CoA + NADPH + H+ + Oxygen <=> Oleoyl-CoA + NADP+ + 2 H2O (R12048, EC 1.14.19.-). Catalysed by NADPH-dependent stearoyl-CoA 9-desaturase: MMAGJ_40640.

## Modules complete in this genome
  beta-Oxidation, acyl-CoA synthesis (M00086)
  Fatty acid biosynthesis, initiation (M00082)
  Fatty acid biosynthesis, elongation (M00083)
  beta-Oxidation (M00087)
